Cardiolipin Biosynthesis CL(i-13:0/i-20:0/i-14:0/i-17:0) (SMP0059659, PW060598)

Organism: Homo sapiens
Category: Disease

Summary
Cardiolipin (CL) is an important component of the inner mitochondrial membrane where it constitutes about 20% of the total lipid composition. It is essential for the optimal function of numerous enzymes that are involved in mitochondrial energy metabolism. (Wikipedia) Cardiolipin biosynthesis occurs mainly in the mitochondria, but there also exists an alternative synthesis route for CDP-diacylglycerol that takes place in the endoplasmic reticulum. This second route may supplement this pathway. All membrane-localized enzymes are coloured dark green in the image. First, dihydroxyacetone phosphate (or glycerone phosphate) from glycolysis is used by the cytosolic enzyme glycerol-3-phosphate dehydrogenase [NAD(+)] to synthesize sn-glycerol 3-phosphate. Second, the mitochondrial outer membrane enzyme glycerol-3-phosphate acyltransferase esterifies an acyl-group to the sn-1 position of sn-glycerol 3-phosphate to form 1-acyl-sn-glycerol 3-phosphate (lysophosphatidic acid or LPA). Third, the enzyme 1-acyl-sn-glycerol-3-phosphate acyltransferase converts LPA into phosphatidic acid (PA or 1,2-diacyl-sn-glycerol 3-phosphate) by esterifying an acyl-group to the sn-2 position of the glycerol backbone. PA is then transferred to the inner mitochondrial membrane to continue cardiolipin synthesis. Fourth, magnesium-dependent phosphatidate cytidylyltransferase catalyzes the conversion of PA into CDP-diacylglycerol. Fifth, CDP-diacylglycerol--glycerol-3-phosphate 3-phosphatidyltransferase synthesizes phosphatidylglycerophosphate (PGP). Sixth, phosphatidylglycerophosphatase and protein-tyrosine phosphatase dephosphorylates PGP to form phosphatidylglycerol (PG). Last, cardiolipin synthase catalyzes the synthesis of cardiolipin by transferring a phosphatidyl group from a second CDP-diacylglycerol to PG. It requires a divalent metal cation cofactor. Newly synthesized cardiolipins undergo remodeling, a process carried out by the enzyme tafazzin. A mutated tafazzin gene disrupts this post-synthetic remodeling and causes Barth syndrome (BTHS), an X-linked human disease (PMID: 16973164). BTHS patients seem to lack acyl specificity and consequently, many potential cardiolipin species can exist (PMID: 16226238).

Proteins
Phosphatidate cytidylyltransferase 2 (CDS2, O95674); Cardiolipin synthase (CRLS1, Q9UJA2); CDP-diacylglycerol--glycerol-3-phosphate 3-phosphatidyltransferase, mitochondrial (PGS1, Q32NB8); Glycerol-3-phosphate acyltransferase 1, mitochondrial (GPAM, Q9HCL2); Glycerol-3-phosphate dehydrogenase [NAD(+)], cytoplasmic (GPD1, P21695); Phosphatidylglycerophosphatase and protein-tyrosine phosphatase 1 (PTPMT1, Q8WUK0); 1-acyl-sn-glycerol-3-phosphate acyltransferase epsilon (AGPAT5, Q9NUQ2)

Metabolites
CDP-DG(i-13:0/i-20:0); CDP-DG(i-14:0/i-17:0); CL(i-13:0/i-20:0/i-14:0/i-17:0); Coenzyme A; Cytidine monophosphate; Cytidine triphosphate; Dihydroxyacetone phosphate; Glycerol 3-phosphate; Hydrogen Ion; Isoeicosanoyl-CoA; Isotridecanoyl-CoA; LPA(i-13:0/0:0); NAD; NADH; PA(i-13:0/i-20:0); PG(i-13:0/i-20:0); PGP(i-13:0/i-20:0); Phosphate; Pyrophosphate; Water

Steps
1. NADH + Dihydroxyacetone phosphate + Hydrogen Ion => NAD + Glycerol 3-phosphate; catalyst: Glycerol-3-phosphate dehydrogenase [NAD(+)], cytoplasmic (GPD1)
2. Isotridecanoyl-CoA + Glycerol 3-phosphate => Coenzyme A + LPA(i-13:0/0:0); catalyst: Glycerol-3-phosphate acyltransferase 1, mitochondrial (GPAM)
3. LPA(i-13:0/0:0) + Isoeicosanoyl-CoA => Coenzyme A + PA(i-13:0/i-20:0); catalyst: 1-acyl-sn-glycerol-3-phosphate acyltransferase epsilon (AGPAT5)
4. Cytidine triphosphate + PA(i-13:0/i-20:0) => CDP-DG(i-13:0/i-20:0) + Pyrophosphate; catalyst: Phosphatidate cytidylyltransferase 2 (CDS2); EC 2.7.7.41
5. CDP-DG(i-13:0/i-20:0) + Glycerol 3-phosphate => Cytidine monophosphate + PGP(i-13:0/i-20:0); catalyst: CDP-diacylglycerol--glycerol-3-phosphate 3-phosphatidyltransferase, mitochondrial (PGS1); EC 2.7.8.5
6. Water + PGP(i-13:0/i-20:0) => PG(i-13:0/i-20:0) + Phosphate; catalyst: Phosphatidylglycerophosphatase and protein-tyrosine phosphatase 1 (PTPMT1)
7. PG(i-13:0/i-20:0) + CDP-DG(i-14:0/i-17:0) => Cytidine monophosphate + CL(i-13:0/i-20:0/i-14:0/i-17:0); catalyst: Cardiolipin synthase (CRLS1)

Linked pathways
Glycolysis via Dihydroxyacetone phosphate

References
PMID 16678169, PMID 21173190, PMID 22409430, PMID 18238778, PMID 16460752, PMID 24549054, PMID 7772607, PMID 14702039, PMID 17974005